# Cardiolipin Biosynthesis CL(12:0/14:1(9Z)/16:1(11Z)/28:0) (SMP0005875, PW006673)

Organism: Saccharomyces cerevisiae
Category: Metabolite Pathway / Metabolic

## Summary
The biosynthesis of cardiolipin (CL) begins in the endoplasmic reticulum. Glycerone phosphate interacts with an NADPH resulting in the release of NADP and glycerol 3-phosphate. Glycerol 3-phosphate reacts with glycerol-3-phosphate O-acyltransferase resulting in the release of 1-acyl-sn-glycerol 3-phosphate (lysophosphatidic acid or LysoPA). The resulting compound reacts with an acyl-CoA via lysophosphatidate acyltransferase, resulting in the release of a phosphatidic acid (PA or 1,2-diacyl-sn-glycerol 3-phosphate). Phosphatidic acid is transported to the mitochondrial outer membrane. Once in, it gets transported into the mitochondrial inner membrane. The phosphatidic acid reacts with cytidine triphosphate through a phosphatidate cytidyltransferase resulting in the release of a CDP-diacylglycerol (CDP-DG). The resulting compound reacts with a glycerol 3-phosphate through a CDP-diacylglycerol-glycerol-3-phosphate 3-phosphatidyltransferase resulting in the release of cytidine monophosphate and phosphatidylglycerophosphate (PGP). PGP reacts with phosphatidylglycerophosphatase GEP4 resulting in the release of phosphatidylglycerol (PG). PG reacts with a CDP-DG through a cardiolipin synthase resulting in the release of CL and cytidine monophosphate. Cardiolipin remodelling begins with the removal of an acyl chain to form 1-monolysocardiolipin (1-MLCL) via the lipase Cld1p. This is followed by the enzyme Taz1p transferring an acyl chain from a phospholipid (e.g. phosphatidylcholine) to reform cardiolipin.

## Proteins
Glycerol-3-phosphate O-acyltransferase 2 (GPT2, P36148); Glycerol-3-phosphate O-acyltransferase 1 (SCT1, P32784); acyl-CoA:lyso-phospholipid acyltransferase (ALE1, Q08548); Probable 1-acyl-sn-glycerol-3-phosphate acyltransferase (SLC1, P33333); Lipase 4 (TGL4, P36165); Lysophosphatidic acid:oleoyl-CoA acyltransferase 1 (LOA1, Q06508); Lipase 5 (TGL5, Q12043); CDP-diacylglycerol--glycerol-3-phosphate 3-phosphatidyltransferase (PGS1, P25578); Phosphatidate cytidylyltransferase, mitochondrial (TAM41, P53230); Phosphatidylglycerophosphatase GEP4, mitochondrial (GEP4, P38812); Protein UPS1, mitochondrial (UPS1, Q05776); Mitochondrial distribution and morphology protein 34 (MDM34, P53083); Phosphatidate cytidylyltransferase (CDS1, P38221); Mitochondrial distribution and morphology protein 35 (MDM35, O60200); Maintenance of mitochondrial morphology protein 1 (MMM1, P41800); Mitochondrial distribution and morphology protein 10 (MDM10, P18409); Mitochondrial distribution and morphology protein 12 (MDM12, Q92328); Cardiolipin synthase (CMP-forming) (CRD1, Q07560); lipase Cldp1 (CENPK1137D_3078, N1P9W4); transacylase Taz1p (CENPK1137D_1833, N1NWI7)

## Metabolites
(2E)-Hexadecenoyl-CoA; 1-MLCL(0:0/16:0/16:0/16:0); 1-palmitoylglycerol 3-phosphate; 2-MLCL(16:0/16:0/16:0/0:0); CDP-DG(12:0/14:1(9Z)); CDP-DG(16:1(11Z)/28:0); CL(12:0/14:1(9Z)/16:1(11Z)/28:0); Coenzyme A; Cytidine monophosphate; Cytidine triphosphate; Glycerol 3-phosphate; Glycerone phosphate; Hydrogen Ion; NADP; NADPH; PA(12:0/14:1(9Z)); PG(16:0/16:0); PGP(16:0/16:0); Palmityl-CoA; Phosphate; Pyrophosphate; Water

## Reactions
1. Hydrogen Ion + Glycerone phosphate + NADPH => NADP + Glycerol 3-phosphate
2. (2E)-Hexadecenoyl-CoA + Glycerol 3-phosphate => Coenzyme A + 1-palmitoylglycerol 3-phosphate; catalysed by Glycerol-3-phosphate O-acyltransferase (GPT2, SCT1)
3. Palmityl-CoA + 1-palmitoylglycerol 3-phosphate => Coenzyme A + PA(12:0/14:1(9Z)); catalysed by oleoyl-CoA: lysophosphatidate acyltransferase (LOA1, ALE1, TGL4, SLC1, TGL5)
4. Transport: PA(12:0/14:1(9Z)) [Mitochondrial Outer Membrane] => PA(12:0/14:1(9Z)) [Inner Membrane]; transporter: Ups1/Mdm35p heterodimer (UPS1, MDM35)
5. Transport: PA(12:0/14:1(9Z)) [Endoplasmic Reticulum] => PA(12:0/14:1(9Z)) [Mitochondrial Outer Membrane]; transporter: ERMES COMPLEX (MMM1, MDM12, MDM10, MDM34)
6. PA(12:0/14:1(9Z)) + Cytidine triphosphate + Hydrogen Ion => CDP-DG(12:0/14:1(9Z)) + Pyrophosphate; catalysed by Phosphatidate cytidylyltransferase (CDS1, TAM41); EC 2.7.7.41
7. CDP-DG(12:0/14:1(9Z)) + Glycerol 3-phosphate => Cytidine monophosphate + PGP(16:0/16:0) + Hydrogen Ion; catalysed by CDP-diacylglycerol--glycerol-3-phosphate 3-phosphatidyltransferase (PGS1); EC 2.7.8.5
8. Water + PGP(16:0/16:0) => PG(16:0/16:0) + Phosphate; catalysed by Phosphatidylglycerophosphatase GEP4, mitochondrial (GEP4); EC 3.1.3.27
9. PG(16:0/16:0) + CDP-DG(16:1(11Z)/28:0) => Cytidine monophosphate + Hydrogen Ion + CL(12:0/14:1(9Z)/16:1(11Z)/28:0); catalysed by Cardiolipin synthase (CMP-forming) (CRD1); EC 2.7.8.41
10. CL(12:0/14:1(9Z)/16:1(11Z)/28:0) => CL(12:0/14:1(9Z)/16:1(11Z)/28:0) (the change is not specified)
11. CL(12:0/14:1(9Z)/16:1(11Z)/28:0) => 1-MLCL(0:0/16:0/16:0/16:0); catalysed by lipase Cldp1 (CENPK1137D_3078)
12. 1-MLCL(0:0/16:0/16:0/16:0) => 2-MLCL(16:0/16:0/16:0/0:0)
13. 2-MLCL(16:0/16:0/16:0/0:0) => 2-MLCL(16:0/16:0/16:0/0:0) (the change is not specified)
14. 2-MLCL(16:0/16:0/16:0/0:0) => CL(12:0/14:1(9Z)/16:1(11Z)/28:0); catalysed by transacylase Taz1p (CENPK1137D_1833)

## References
PMID 8196651, PMID 7961476, PMID 15210723, PMID 7476212, PMID 8789261, PMID 9169874, PMID 11544256, PMID 8196765, PMID 24374639, PMID 7608137, PMID 1332308, PMID 8972579, PMID 8203164